One subsystem of Model Exported from COBRA Toolbox (emilpaulitz/PCM), a genome-scale metabolic model of an organism or community that the file does not name: 3 reactions.

1. ATP:L-glutamate 5-phosphotransferase, EC 2.7.2.11
   Adenosine 5-triphosphate + Glutamate + 2 H+, proton => Adenosine 5-diphosphate + L-gamma-glutamyl  (chloroplast)

2. L-glutamate-5-semialdehyde:NADP+ 5-oxidoreductase (phosphorylating), EC 1.2.1.41
   NADPH + L-gamma-glutamyl => NADP+ + Orthophosphate + H+, proton + L-glutamic  (chloroplast)

3. (spontaneous)
   L-glutamic <=> H2O, water + H+, proton + (S)-1-pyrroline-5-carboxylate  (chloroplast)

Subsystem: MetaCyc:L-proline biosynthesis I (from L-glutamate)